Organism: Mus musculus
Category: Metabolic

Summary:
A triglyceride (TG, triacylglycerol, TAG, or triacylglyceride) is an ester derived from glycerol and three fatty acids. Triglycerides are the main constituents of body fat in humans and other animals, as well as vegetable fat. They are also present in the blood to enable the bidirectional transference of adipose fat and blood glucose from the liver, and are a major component of human skin oils (Wikipedia). De novo biosynthesis of triglycerides is also known as the phosphatidic acid pathway, and it is mainly associated with the liver and adipose tissue. All membrane-localized enzymes are coloured dark green in the image. First, dihydroxyacetone phosphate (or glycerone phosphate) from glycolysis is used by the cytosolic enzyme glycerol-3-phosphate dehydrogenase [NAD(+)] to synthesize sn-glycerol 3-phosphate. Second, the mitochondrial outer membrane enzyme glycerol-3-phosphate acyltransferase esterifies an acyl-group to the sn-1 position of sn-glycerol 3-phosphate to form 1-acyl-sn-glycerol 3-phosphate (lysophosphatidic acid or LPA). The next three steps are localized to the endoplasmic reticulum membrane. The enzyme 1-acyl-sn-glycerol-3-phosphate acyltransferase converts LPA into phosphatidic acid (1,2-diacyl-sn-glycerol 3-phosphate) by esterifying an acyl-group to the sn-2 position of the glycerol backbone. Next, magnesium-dependent phosphatidate phosphatase catalyzes the conversion of phosphatidic acid into diacylglycerol. Last, the enzyme diacylglycerol O-acyltransferase synthesizes triacylglycerol from diacylglycerol and a fatty acyl-CoA.

Proteins:
Diacylglycerol O-acyltransferase 1 (Dgat1, Q9Z2A7); Glycerol-3-phosphate acyltransferase 1, mitochondrial (Gpam, Q61586); Phosphatidate phosphatase LPIN1 (Lpin1, Q91ZP3); 1-acyl-sn-glycerol-3-phosphate acyltransferase beta (Agpat2, Q8K3K7); Glycerol-3-phosphate dehydrogenase [NAD(+)], cytoplasmic (Gpd1, P13707)

Metabolites:
Coenzyme A; DG(i-24:0/12:0/0:0); Dihydroxyacetone phosphate; Glycerol 3-phosphate; Hydrogen Ion; Isotetracosanoyl-CoA; LPA(i-24:0/0:0); Lauroyl-CoA; NAD; NADH; PA(i-24:0/12:0); Pentadecanoyl-CoA; Phosphate; TG(i-24:0/12:0/15:0); Water

Steps:
1. NADH + Dihydroxyacetone phosphate + Hydrogen Ion => NAD + Glycerol 3-phosphate; catalyst: Glycerol-3-phosphate dehydrogenase [NAD(+)], cytoplasmic (Gpd1)
2. Isotetracosanoyl-CoA + Glycerol 3-phosphate => Coenzyme A + LPA(i-24:0/0:0); catalyst: Glycerol-3-phosphate acyltransferase 1, mitochondrial (Gpam)
3. Transport: LPA(i-24:0/0:0) [Mitochondrial Outer Membrane] => LPA(i-24:0/0:0) [Endoplasmic Reticulum Membrane]
4. Lauroyl-CoA + LPA(i-24:0/0:0) => Coenzyme A + PA(i-24:0/12:0); catalyst: 1-acyl-sn-glycerol-3-phosphate acyltransferase beta (Agpat2)
5. Water + PA(i-24:0/12:0) => DG(i-24:0/12:0/0:0) + Phosphate; catalyst: Phosphatidate phosphatase LPIN1 (Lpin1)
6. Pentadecanoyl-CoA + DG(i-24:0/12:0/0:0) => Coenzyme A + TG(i-24:0/12:0/15:0); catalyst: Diacylglycerol O-acyltransferase 1 (Dgat1)

Linked pathways:
Glycolysis via Dihydroxyacetone phosphate

Pathway: De Novo Triacylglycerol Biosynthesis TG(i-24:0/12:0/15:0) (SMP0104375, PW105415)